Aliivibrio_sp_A2_bc49_testmultiplegenomes (TheMEMOLab/SalmonMicrobialGenomeAtlas_SMGA): Pantothenate and CoA biosynthesis
Organism: an organism or community that the file does not name
12 reactions and 10 genes.
The model file names no subsystems; reactions are grouped by the subsystem or pathway that their identifiers have in BiGG, VMH, KEGG or MetaCyc, so a group may be only a fragment of its pathway.

1. Pantoate NADP plus 2 oxidoreductase, EC 1.1.1.169
   NADP+ + pant_R <=> H+ + NADPH + 2-Dehydropantoate  (cytosol)
   Genes: Aliivibrio_sp._A2_bc49__testmultiplegenomes.RAST.CDS.1665

2. 5 10 Methylenetetrahydrofolate 3 methyl 2 oxobutanoate hydroxymethyltransferase, EC 2.1.2.11
   H2O + 5,10-Methylenetetrahydrofolate + 3-Methyl-2-oxobutanoate <=> 5,6,7,8-Tetrahydrofolate + 2-Dehydropantoate  (cytosol)
   Genes: Aliivibrio_sp._A2_bc49__testmultiplegenomes.RAST.CDS.107 or Aliivibrio_sp._A2_bc49__testmultiplegenomes.RAST.CDS.2241

3. ATP pantothenate 4 phosphotransferase, EC 2.7.1.33, 2.7.1.34
   ATP + Pantetheine => H+ + ADP + Pantetheine 4'-phosphate  (cytosol)
   Genes: Aliivibrio_sp._A2_bc49__testmultiplegenomes.RAST.CDS.2577

4. ATP pantetheine 4 phosphate adenylyltransferase, EC 2.7.7.3
   ATP + Pantetheine 4'-phosphate => Diphosphate + Dephospho-CoA  (cytosol)
   Genes: Aliivibrio_sp._A2_bc49__testmultiplegenomes.RAST.CDS.2299

5. ATP dephospho CoA 3 phosphotransferase, EC 2.7.1.24
   ATP + Dephospho-CoA => H+ + ADP + CoA  (cytosol)
   Genes: Aliivibrio_sp._A2_bc49__testmultiplegenomes.RAST.CDS.87

6. 2 3 Dihydroxy 3 methylbutanoate NADP plus oxidoreductase isomerizing, EC 1.1.1.86
   H+ + NADPH + alac_S <=> NADP+ + (R)-2,3-Dihydroxy-3-methylbutanoate  (cytosol)
   Genes: Aliivibrio_sp._A2_bc49__testmultiplegenomes.RAST.CDS.2482

7. 2 3 Dihydroxy 3 methylbutanoate hydro lyase, EC 4.2.1.9
   (R)-2,3-Dihydroxy-3-methylbutanoate => H2O + 3-Methyl-2-oxobutanoate  (cytosol)
   Genes: Aliivibrio_sp._A2_bc49__testmultiplegenomes.RAST.CDS.2453

8. CoA apo acyl carrier protein pantetheinephosphotransferase, EC 2.7.8.-, 2.7.8.7
   CoA + Apoprotein <=> Adenosine 3',5'-bisphosphate + ACP  (cytosol)
   Genes: Aliivibrio_sp._A2_bc49__testmultiplegenomes.RAST.CDS.195

9. ATP pantothenate 4 phosphotransferase, EC 2.7.1.33
   ATP + pnto_R => H+ + ADP + D-4'-Phosphopantothenate  (cytosol)
   Genes: Aliivibrio_sp._A2_bc49__testmultiplegenomes.RAST.CDS.2577

10. 4 Phosphopantothenate L cysteine ligase, EC 6.3.2.5
   CTP + L-Cysteine + D-4'-Phosphopantothenate => 2 H+ + Diphosphate + CMP + N-((R)-4-Phosphopantothenoyl)-L-cysteine  (cytosol)
   Genes: Aliivibrio_sp._A2_bc49__testmultiplegenomes.RAST.CDS.2306

11. N R 4 Phosphopantothenoyl L cysteine carboxy lyase, EC 4.1.1.36
   H+ + N-((R)-4-Phosphopantothenoyl)-L-cysteine => CO2 + Pantetheine 4'-phosphate  (cytosol)
   Genes: Aliivibrio_sp._A2_bc49__testmultiplegenomes.RAST.CDS.2306

12. 4 Phosphopantothenate L cysteine ligase, EC 6.3.2.5, 6.3.2.51
   ATP + L-Cysteine + D-4'-Phosphopantothenate => 2 H+ + Diphosphate + AMP + N-((R)-4-Phosphopantothenoyl)-L-cysteine  (cytosol)
   Genes: Aliivibrio_sp._A2_bc49__testmultiplegenomes.RAST.CDS.2306